A KEGG organism pathway
Organism: Aquimarina sp. AD1 (Prokaryotes > Bacteria > Bacteroidota > Aquimarina)
Projected from a reference pathway through KEGG orthologs, so not all of it need apply to this organism.

Reactions
  Links L-2,4-Diaminobutanoate and 1,3-Diaminopropane. L-2,4-Diaminobutanoate <=> 1,3-Diaminopropane + CO2 (R07650, EC 4.1.1.86). Catalysed by L-2,4-diaminobutyrate decarboxylase: D1815_06445, D1815_13500.
  Cadaverine + FADH2 + Oxygen <=> N-Hydroxycadaverine + FAD + H2O (R13598, EC 1.14.13.-). Catalysed by putrescine/cadaverine/1,3-diaminopropane N-hydroxylase: D1815_13495.

This pathway is Biosynthesis of various siderophores - Aquimarina sp. AD1.
KEGG pathway aqa00975
Class: Metabolism > Biosynthesis of other secondary metabolites
